EMBL GEMs Staphylococcus simulans FDAARGOS 124: Membrane Lipid Metabolism
Organism: Staphylococcus simulans FDAARGOS 124
26 reactions and 15 genes.
The model file names no subsystems; reactions are grouped by the subsystem or pathway that their identifiers have in BiGG, VMH, KEGG or MetaCyc, so a group may be only a fragment of its pathway.

- 3-Oxododecanoyl-CoA + CoA -> Acetyl-CoA + Decanoyl-CoA (n-C10:0CoA) in the cytosol. Acetyl-CoA C-acyltransferase (decanoyl-CoA) (r) (EC 2.3.1.9), encoded by WP_061055206.1.
- 2 Acetyl-CoA <-> Acetoacetyl-CoA + CoA in the cytosol. Acetyl-CoA C-acetyltransferase (EC 2.3.1.9), encoded by WP_002479722.1 or WP_061055206.1.
- Acetoacetyl-CoA + H+ + NADH <-> (S)-3-Hydroxybutanoyl-CoA + NAD+ in the cytosol. 3-hydroxyacyl-CoA dehydrogenase (acetoacetyl-CoA) (EC 1.1.1.35), encoded by MUA87_RS00510 [WP_002480199_1].
- Acetyl-CoA + Butanoyl-CoA <-> 3-Oxohexanoyl-CoA + CoA in the cytosol. Acetyl-CoA C-acyltransferase (butanoyl-CoA) (r) (EC 2.3.1.9), encoded by WP_002479722.1 or WP_061055206.1.
- 3-Oxohexanoyl-CoA + H+ + NADH <-> (S)-3-Hydroxyhexanoyl-CoA + NAD+ in the cytosol. 3-hydroxyacyl-CoA dehydrogenase (3-oxohexanoyl-CoA) (EC 1.1.1.35), encoded by MUA87_RS00510 [WP_002480199_1].
- Acetyl-CoA + Hexanoyl-CoA (n-C6:0CoA) <-> 3-Oxooctanoyl-CoA + CoA in the cytosol. Acetyl-CoA C-acyltransferase (hexanoyl-CoA) (r) (EC 2.3.1.9), encoded by WP_061055206.1.
- 3-Oxooctanoyl-CoA + H+ + NADH <-> (S)-3-Hydroxyoctanoyl-CoA + NAD+ in the cytosol. 3-hydroxyacyl-CoA dehydrogenase (3-oxooctanoyl-CoA) (EC 1.1.1.35), encoded by MUA87_RS00510 [WP_002480199_1].
- Acetyl-CoA + Octanoyl-CoA (n-C8:0CoA) <-> 3-Oxodecanoyl-CoA + CoA in the cytosol. Acetyl-CoA C-acyltransferase (octanoyl-CoA) (r) (EC 2.3.1.9), encoded by WP_061055206.1.
- 3-Oxodecanoyl-CoA + H+ + NADH <-> (S)-3-Hydroxydecanoyl-CoA + NAD+ in the cytosol. 3-hydroxyacyl-CoA dehydrogenase (3-oxodecanoyl-CoA) (EC 1.1.1.35), encoded by MUA87_RS00510 [WP_002480199_1].
- Acetyl-CoA + Dodecanoyl-CoA (n-C12:0CoA) <-> 3-Oxotetradecanoyl-CoA + CoA in the cytosol. Acetyl-CoA C-acyltransferase (dodecanoyl-CoA) (r) (EC 2.3.1.9), encoded by WP_061055206.1.
- 3-Oxotetradecanoyl-CoA + H+ + NADH <-> (S)-3-Hydroxytetradecanoyl-CoA + NAD+ in the cytosol. 3-hydroxyacyl-CoA dehydrogenase (3-oxotetradecanoyl-CoA) (EC 1.1.1.35), encoded by MUA87_RS00510 [WP_002480199_1].
- Acetyl-CoA + Tetradecanoyl-CoA (n-C14:0CoA) <-> 3-Oxohexadecanoyl-CoA + CoA in the cytosol. Acetyl-CoA C-acyltransferase (tetradecanoyl-CoA) (r) (EC 2.3.1.9), encoded by WP_061055206.1.
- 3-Oxohexadecanoyl-CoA + H+ + NADH <-> (S)-3-Hydroxyhexadecanoyl-CoA + NAD+ in the cytosol. 3-hydroxyacyl-CoA dehydrogenase (3-oxohexadecanoyl-CoA) (EC 1.1.1.35), encoded by MUA87_RS00510 [WP_002480199_1].
- Acetyl-CoA + ATP + Bicarbonate -> ADP + H+ + Malonyl-CoA + Phosphate in the cytosol. Acetyl-CoA carboxylase (EC 6.4.1.2), encoded by (MUA87_RS02055 [WP_002479875_1] and MUA87_RS02050 [WP_002479876_1] and WP_002481174.1 and accD [WP_002481175_1]) or (MUA87_RS02055 [WP_002479875_1] and accB [WP_002481024_1] and WP_002481174.1 and accD [WP_002481175_1]) or (MUA87_RS02050 [WP_002479876_1] and accC [WP_002481023_1] and WP_002481174.1 and accD [WP_002481175_1]) or (accC [WP_002481023_1] and accB [WP_002481024_1] and WP_002481174.1 and accD [WP_002481175_1]).
- Acyl carrier protein + Malonyl-CoA <-> CoA + Malonyl-[acyl-carrier protein] in the cytosol. Malonyl-CoA-ACP transacylase (EC 2.3.1.86), encoded by fabD [WP_002480665_1].
- Acetyl-ACP + H+ + Malonyl-[acyl-carrier protein] -> Acyl carrier protein + Acetoacetyl-ACP + CO2 in the cytosol. Beta-ketoacyl-ACP synthase (EC 2.3.1.86), encoded by fabF [WP_002481937_1] and MUA87_RS09425 [WP_023015800_1].
- Acyl carrier protein + Acetyl-CoA <-> Acetyl-ACP + CoA in the cytosol. Acetyl-CoA ACP transacylase (EC 2.3.1.86), encoded by MUA87_RS09425 [WP_023015800_1].
- Acetyl-CoA + H+ + Malonyl-[acyl-carrier protein] -> Acetoacetyl-ACP + CO2 + CoA in the cytosol. Beta-ketoacyl-ACP synthase (2) (EC 2.3.1.180), encoded by fabF [WP_002481937_1] and MUA87_RS09425 [WP_023015800_1].
- Dodecanoyl-ACP (n-C12:0ACP) + 2 H+ + Malonyl-[acyl-carrier protein] + NADPH -> (R)-3-Hydroxytetradecanoyl-[acyl-carrier protein] + Acyl carrier protein + CO2 + NADP+ in the cytosol. 3-hydroxy-myristoyl-ACP synthesis, encoded by (WP_002480666.1 and fabF [WP_002481937_1] and MUA87_RS09425 [WP_023015800_1]) or (fabF [WP_002481937_1] and MUA87_RS09425 [WP_023015800_1] and WP_057510334.1) or (fabF [WP_002481937_1] and MUA87_RS09425 [WP_023015800_1] and WP_061055230.1).
- H+ + Malonyl-[acyl-carrier protein] -> Acetyl-ACP + CO2 in the cytosol. Malonyl-ACP decarboxylase (EC 4.1.1.87), encoded by fabF [WP_002481937_1].
- Butanoyl-CoA + FAD <-> Crotonoyl-CoA + FADH2 in the cytosol. Acyl-CoA dehydrogenase (butanoyl-CoA) (EC 1.3.99.3), no gene assigned.
- FAD + Hexanoyl-CoA (n-C6:0CoA) <-> FADH2 + Trans-Hex-2-enoyl-CoA in the cytosol. Acyl-CoA dehydrogenase (hexanoyl-CoA) (EC 1.3.99.3), no gene assigned.
- Dodecanoyl-CoA (n-C12:0CoA) + FAD -> Trans-Dodec-2-enoyl-CoA + FADH2 in the cytosol. Acyl-CoA dehydrogenase (dodecanoyl-CoA) (EC 1.3.99.3), no gene assigned.
- (S)-3-Hydroxydodecanoyl-CoA <-> Trans-Dodec-2-enoyl-CoA + H2O in the cytosol. 3-hydroxyacyl-CoA dehydratase (3-hydroxydodecanoyl-CoA) (EC 4.2.1.74), no gene assigned.
- 3-Oxododecanoyl-CoA + H+ + NADH <-> (S)-3-Hydroxydodecanoyl-CoA + NAD+ in the cytosol. 3-hydroxyacyl-CoA dehydrogenase (3-oxododecanoyl-CoA) (EC 1.1.1.35), encoded by MUA87_RS00510 [WP_002480199_1].
- 3-Oxooctadecanoyl-CoA + H+ + NADH <-> (S)-3-Hydroxyoctadecanoyl-CoA + NAD+ in the cytosol. 3-hydroxyacyl-CoA dehydrogenase (3-oxooctadecanoyl-CoA), peroxisomal (EC 1.1.1.35), encoded by MUA87_RS00510 [WP_002480199_1].

Genes: WP_002479722.1, WP_061055206.1, MUA87_RS02055, MUA87_RS02050, WP_002481174.1, accD, accB, accC, MUA87_RS09425, MUA87_RS00510, fabF, WP_002480666.1, WP_057510334.1, WP_061055230.1, fabD